Cardiolipin Biosynthesis CL(a-13:0/i-17:0/i-18:0/23:0) (PW471137)

Organism: Homo sapiens
Category: Metabolic

Description:
Cardiolipin (CL) is an important component of the inner mitochondrial membrane where it constitutes about 20% of the total lipid composition. It is essential for the optimal function of numerous enzymes that are involved in mitochondrial energy metabolism (Wikipedia). Cardiolipin biosynthesis occurs mainly in the mitochondria, but there also exists an alternative synthesis route for CDP-diacylglycerol that takes place in the endoplasmic reticulum. This second route may supplement this pathway. All membrane-localized enzymes are coloured dark green in the image. First, dihydroxyacetone phosphate (or glycerone phosphate) from glycolysis is used by the cytosolic enzyme glycerol-3-phosphate dehydrogenase [NAD(+)] to synthesize sn-glycerol 3-phosphate. Second, the mitochondrial outer membrane enzyme glycerol-3-phosphate acyltransferase esterifies an acyl-group to the sn-1 position of sn-glycerol 3-phosphate to form 1-acyl-sn-glycerol 3-phosphate (lysophosphatidic acid or LPA). Third, the enzyme 1-acyl-sn-glycerol-3-phosphate acyltransferase converts LPA into phosphatidic acid (PA or 1,2-diacyl-sn-glycerol 3-phosphate) by esterifying an acyl-group to the sn-2 position of the glycerol backbone. PA is then transferred to the inner mitochondrial membrane to continue cardiolipin synthesis. Fourth, magnesium-dependent phosphatidate cytidylyltransferase catalyzes the conversion of PA into CDP-diacylglycerol. Fifth, CDP-diacylglycerol--glycerol-3-phosphate 3-phosphatidyltransferase synthesizes phosphatidylglycerophosphate (PGP). Sixth, phosphatidylglycerophosphatase and protein-tyrosine phosphatase dephosphorylates PGP to form phosphatidylglycerol (PG). Last, cardiolipin synthase catalyzes the synthesis of cardiolipin by transferring a phosphatidyl group from a second CDP-diacylglycerol to PG. It requires a divalent metal cation cofactor.

Proteins:
Glycerol-3-phosphate dehydrogenase [NAD(+)], cytoplasmic (GPD1, P21695); 1-Acyl-sn-glycerol-3-phosphate acyltransferase epsilon (AGPAT5, Q9NUQ2); Phosphatidate cytidylyltransferase 2 (CDS2, O95674); CDP-diacylglycerol--glycerol-3-phosphate 3-phosphatidyltransferase, mitochondrial (PGS1, Q32NB8); Phosphatidylglycerophosphatase and protein-tyrosine phosphatase 1 (PTPMT1, Q8WUK0); Cardiolipin synthase (CRLS1, Q9UJA2); Glycerol-3-phosphate acyltransferase

Genes in the diagram:
GPAM

Metabolites:
Anteisotridecanoyl-CoA; CDP-DG(a-13:0/i-17:0); Coenzyme A; Cytidine monophosphate; Cytidine triphosphate; Dihydroxyacetone phosphate; Glycerol 3-phosphate; Hydrogen Ion; Isoheptadecanoyl-CoA; LysoPA(a-13:0/0:0); NAD; NADH; PA(a-13:0/i-17:0); PG(16:0/16:0); PGP(a-13:0/i-17:0); Phosphate; Pyrophosphate; Water

Reactions among these elements:
1. Dihydroxyacetone phosphate + NADH => Glycerol 3-phosphate + NAD; catalyst: Glycerol-3-phosphate dehydrogenase [NAD(+)], cytoplasmic (GPD1)
2. Anteisotridecanoyl-CoA + Glycerol 3-phosphate => Coenzyme A + LysoPA(a-13:0/0:0); catalyst: Glycerol-3-phosphate acyltransferase (GPAM)
3. LysoPA(a-13:0/0:0) + Isoheptadecanoyl-CoA => PA(a-13:0/i-17:0) + Coenzyme A; catalyst: 1-Acyl-sn-glycerol-3-phosphate acyltransferase epsilon (AGPAT5)
4. Cytidine triphosphate + PA(a-13:0/i-17:0) => Pyrophosphate + CDP-DG(a-13:0/i-17:0); catalyst: Phosphatidate cytidylyltransferase 2 (CDS2)
5. CDP-DG(a-13:0/i-17:0) + Glycerol 3-phosphate => PGP(a-13:0/i-17:0) + Cytidine monophosphate; catalyst: CDP-diacylglycerol--glycerol-3-phosphate 3-phosphatidyltransferase, mitochondrial (PGS1)

References:
PMID 16678169, PMID 21173190, PMID 22409430, PMID 16460752